One subsystem of filtered-Reactions.tbl (DriesClose/Validation-PaRMMoSaHN), a genome-scale metabolic model of an organism or community that the file does not name: 19 reactions and 8 genes.

- 2-Oxoglutarate + L-Tryptophan <=> L-Glutamate + Indolepyruvate in the cytosol. L-Tryptophan:2-oxoglutarate aminotransferase (EC 2.6.1.1, 2.6.1.57, 2.6.1.27), encoded by EABAIN_00200 or EABAIN_00975 or EABAIN_10010. KEGG R00684; MetaNetX MNXR104947.
- 2-Oxoglutarate + 5-Hydroxy-L-tryptophan <=> L-Glutamate + 5-Hydroxyindolepyruvate in the cytosol. 5-Hydroxy-L-tryptophan:2-oxoglutarate aminotransferase (EC 2.6.1.1, 2.6.1.57, 2.6.1.27), encoded by EABAIN_00200 or EABAIN_00975 or EABAIN_10010. MetaNetX MNXR107675.
- NAD + Ethanol <=> H+ + NADH + Acetaldehyde in the cytosol. Ethanol:NAD+ oxidoreductase (EC 1.1.1.1), encoded by EABAIN_11850. KEGG R00754; MetaNetX MNXR95725.
- NAD + Glycerol <=> H+ + NADH + D-Glyceraldehyde in the cytosol. Glycerol:NAD+ oxidoreductase (EC 1.1.1.1), encoded by EABAIN_01540 or EABAIN_01890 or EABAIN_06590 or EABAIN_10490 or EABAIN_11850. KEGG R01036; MetaNetX MNXR95709.
- NAD + Retinol <=> H+ + NADH + Retinal in the cytosol. Retinol:NAD+ oxidoreductase (EC 1.1.1.1), encoded by EABAIN_11850. KEGG R02124; MetaNetX MNXR103439.
- H+ + NADH + Propanal <=> NAD + Optal in the cytosol. Propane-1,3-diol:NAD+ 1-oxidoreductase (EC 1.1.1.1), encoded by EABAIN_11850. KEGG R02377; MetaNetX MNXR95727.
- NAD + 2-phenylethanol <=> H+ + NADH + alpha-Tolualdehyde in the cytosol. Phenylethylalcohol:NAD+ oxidoreductase (EC 1.1.1.1), encoded by EABAIN_11850. KEGG R02611; MetaNetX MNXR95722.
- NAD + Tyrosol <=> H+ + NADH + 4-Hydroxyphenylacetaldehyde in the cytosol. 4-Hydroxyphenylethanol:NAD+ oxidoreductase (EC 1.1.1.1), encoded by EABAIN_11850. KEGG R04304; MetaNetX MNXR108795.
- NAD + 5beta-Cholestane-3alpha,7alpha,26-triol <=> H+ + NADH + 3alpha,7alpha-Dihydroxy-5beta-cholestan-26-al in the cytosol. rxn03282 (EC 1.1.1.1), encoded by EABAIN_11850. KEGG R04805; MetaNetX MNXR109129.
- NAD + 3,4-Dihydroxyphenylethyleneglycol <=> H+ + NADH + 3,4-Dihydroxymandelaldehyde in the cytosol. 3,4-Dihydroxyphenylethyleneglycol:NAD+ oxidoreductase (EC 1.1.1.1), encoded by EABAIN_11850. KEGG R04880; MetaNetX MNXR94833.
- NAD + Isoamyl alcohol <=> H+ + NADH + 3-Methylbutanal in the cytosol. 3-Methylbutanol:NAD(P) oxidoreductase (EC 1.1.1.1), encoded by EABAIN_11850. MetaNetX MNXR95720.
- NAD + 1-Naphthalenemethanol <=> H+ + NADH + 1-Naphthaldehyde in the cytosol. 1-hydroxymethylnaphthalene:NAD+ oxidoreductase (EC 1.1.1.1), encoded by EABAIN_11850. KEGG R06917; MetaNetX MNXR110642.
- NAD + (2-Naphthyl)methanol <=> H+ + NADH + 2-Naphthaldehyde in the cytosol. (2-naphthyl)methanol:NAD+ oxidoreductase (EC 1.1.1.1), encoded by EABAIN_11850. KEGG R06927; MetaNetX MNXR110652.
- H+ + NADH + Chloral hydrate => H2O + NAD + Trichloroethanol in the cytosol. Trichloroethanol:NAD+ oxidoreductase (EC 1.1.1.1), encoded by EABAIN_11850. KEGG R07105; MetaNetX MNXR110813.
- H+ + NADH + Aldophosphamide <=> NAD + Alcophosphamide in the cytosol. alcophosphamide:NAD+ oxidoreductase (EC 1.1.1.1), encoded by EABAIN_11850. KEGG R08281; MetaNetX MNXR111836.
- NAD + 2-Phenyl-1,3-propanediol monocarbamate <=> H+ + NADH + 3-Carbamoyl-2-phenylpropionaldehyde in the cytosol. 2-phenyl-1,3-propanediol monocarbamate:NAD+ oxidoreductase (EC 1.1.1.1), encoded by EABAIN_11850. KEGG R08306; MetaNetX MNXR111858.
- NAD + 4-Hydroxy-5-phenyltetrahydro-1,3-oxazin-2-one <=> H+ + NADH + 5-Phenyl-1,3-oxazinane-2,4-dione in the cytosol. 4-hydroxy-5-phenyltetrahydro-1,3-oxazin-2-one:NAD+ oxidoreductase (EC 1.1.1.1), encoded by EABAIN_11850. KEGG R08310; MetaNetX MNXR111862.
- NAD + trans-3-Chloro-2-propene-1-ol <=> H+ + NADH + 3-Chloroallyl aldehyde in the cytosol. trans-3-Chloro-2-propene-1-ol:NAD+ oxidoreductase (EC 1.1.1.1), encoded by EABAIN_11850. KEGG R05233; MetaNetX MNXR109409.
- NAD + cis-3-Chloro-2-propene-1-ol <=> H+ + NADH + cis-3-Chloroallyl aldehyde in the cytosol. cis-3-Chloro-2-propene-1-ol:NAD+ oxidoreductase (EC 1.1.1.1), encoded by EABAIN_11850. KEGG R05234; MetaNetX MNXR109410.

Subsystem: L-tyrosine degradation III